A KEGG organism pathway
Organism: Streptococcus thermophilus CNRZ1066 (Prokaryotes > Bacteria > Bacilli > Streptococcus)
Projected from a reference pathway through KEGG orthologs, so not all of it need apply to this organism.

[Genes]
dnaQ (str1601): DNA polymerase III epsilon subunit [K02342; EC 2.7.7.7]
dnaE (str1198): DNA polymeraDNA polymerase III alphase III alpha subunit [K02337; EC 2.7.7.7]
polC (str0062): DNA polymerase III alpha subunit [K03763; EC 2.7.7.7]
dnaX (str1174): DNA polymerase III subunits gamma / tau [K02343; EC 2.7.7.7]
dnaH (str0490): DNA polymerase III delta prime subunit [K02341; EC 2.7.7.7]
holA (str0719): DNA polymerase III delta subunit [K02340; EC 2.7.7.7]
dnaN (str0002): beta subunit of DNA polymerase III [K02338; EC 2.7.7.7]
holB (str1999): DNA polymerase III delta prime subunit [K02314; EC 5.6.2.3]
dnaG (str1489): DNA primase [K02316; EC 2.7.7.101]
ssbB (str1753): single strand binding protein [K03111]
ssbA (str1845): single strand binding protein [K03111]
rnhA (str0894): ribonuclease HII [K03470; EC 3.1.26.4]
rnhB (str1765): ribonuclease HIII [K03471; EC 3.1.26.4]
polA (str1761): DNA-directed DNA polymerase I [K02335; EC 2.7.7.7]
ligA (str1554): DNA ligase [K01972; EC 6.5.1.2]

The pathway described above: DNA replication - Streptococcus thermophilus CNRZ1066
KEGG pathway stc03030
Class: Genetic Information Processing > Replication and repair
